Aphid Buchnera Hamiltonella multi-compartment model (na423/Aphid_symbiosis): Transport
Organism: an organism or community that the file does not name
268 reactions and 66 genes.

1. APBCBUC_GLYCt
   Glycerol [buchnera] <=> Glycerol [aphid]
   Genes: BU306

2. APBCAPI_GLYCt
   Glycerol [aphid] <=> Glycerol [extracellular]

3. APBCBUC_MNLptspp
   D-Mannitol [aphid] + Phosphoenolpyruvate [buchnera] => D-Mannitol 1-phosphate [buchnera] + Pyruvate [buchnera]
   Genes: BU064 and BU065 and BU572

4. APBCBUC_PIt2rpp
   H+ [aphid] + Phosphate [aphid] <=> H+ [buchnera] + Phosphate [buchnera]
   Genes: BU587

5. APBCBUC_ZNabcpp, EC 3.6.3.5
   ATP [buchnera] + H2O [buchnera] + Zinc [aphid] => ADP [buchnera] + H+ [buchnera] + Phosphate [buchnera] + Zinc [buchnera]
   Genes: BU318 and BU317

6. APBCAPI_CO2ex
   CO2 [aphid] <=> CO2 [extracellular]

7. APBCAPI_FE2tex
   Fe2+ [extracellular] <=> Fe2+ [aphid]

8. APBCAPI_Pitex
   Phosphate [extracellular] <=> Phosphate [aphid]

9. APBCAPI_H2Otex
   H2O [extracellular] <=> H2O [aphid]

10. APBCAPI_O2tex
   O2 [extracellular] <=> O2 [aphid]

11. APBCAPI_ALA-Lt (APBCAPI_ALA__Lt)
   L-Alanine [aphid] <=> L-Alanine [extracellular]

12. APBCAPI_ASN-Lt (APBCAPI_ASN__Lt)
   L-Asparagine [aphid] <=> L-Asparagine [extracellular]

13. APBCAPI_ASP-Lt (APBCAPI_ASP__Lt)
   L-Aspartate [aphid] <=> L-Aspartate [extracellular]

14. APBCAPI_CYS-Lt (APBCAPI_CYS__Lt)
   L-Cysteine [aphid] <=> L-Cysteine [extracellular]

15. APBCAPI_GLU-Lt (APBCAPI_GLU__Lt)
   L-Glutamate [aphid] <=> L-Glutamate [extracellular]

16. APBCAPI_GLN-Lt (APBCAPI_GLN__Lt)
   L-Glutamine [aphid] <=> L-Glutamine [extracellular]

17. APBCAPI_GLY
   Glycine [aphid] <=> Glycine [extracellular]

18. APBCAPI_PRO-Lt (APBCAPI_PRO__Lt)
   L-Proline [aphid] <=> L-Proline [extracellular]

19. APBCAPI_SER-Lt (APBCAPI_SER__Lt)
   L-Serine [aphid] <=> L-Serine [extracellular]

20. APBCAPI_TYR-Lt (APBCAPI_TYR__Lt)
   L-Tyrosine [aphid] <=> L-Tyrosine [extracellular]

21. APBCAPI_UP_NH4
   Ammonium [extracellular] => Ammonium [aphid]

22. APBCAPI_UP_SO4
   Sulfate [extracellular] => Sulfate [aphid]

23. APBCAPI UP CYST-L (APBCAPI_UP_CYST__L)
   L-Cystathionine [extracellular] => L-Cystathionine [aphid]

24. APBCAPI UP GLC-D (APBCAPI_UP_GLC__D)
   D-Glucose [extracellular] => D-Glucose [aphid]

25. APBCBUC_GLCptspp
   D-Glucose [aphid] + Phosphoenolpyruvate [buchnera] => D-Glucose 6-phosphate [buchnera] + Pyruvate [buchnera]
   Genes: BU063 and BU064 and BU065 and BU356

26. APBCAPI_UP_TRE
   Trehalose [extracellular] => Trehalose [aphid]

27. APBCAPI_UP_AHCYS
   S-Adenosyl-L-homocysteine [extracellular] => S-Adenosyl-L-homocysteine [aphid]

28. APBCAPI_UP_PDX5P
   Pyridoxine 5-phosphate [extracellular] => Pyridoxine 5-phosphate [aphid]

29. APBCAPI_UP_8AONN
   8-Amino-7-oxononanoate [extracellular] => 8-Amino-7-oxononanoate [aphid]

30. APBCAPI_UP_DHPT
   Dihydropteroate [extracellular] => Dihydropteroate [aphid]

31. APBCAPI_UP_NICRNT
   Nicotinate D-ribonucleotide [extracellular] => Nicotinate D-ribonucleotide [aphid]

32. APBCAPI_UP_THMMP
   Thiamin monophosphate [extracellular] => Thiamin monophosphate [aphid]

33. APBCAPI UP ALA-D (APBCAPI_UP_ALA__D)
   D-Alanine [extracellular] => D-Alanine [aphid]

34. APBCAPI_UP_PG120
   Phosphatidylglycerol (didodecanoyl, n-C12:0) [extracellular] => Phosphatidylglycerol (didodecanoyl, n-C12:0) [aphid]

35. APBCAPI_UP_PG160
   Phosphatidylglycerol (dihexadecanoyl, n-C16:0) [extracellular] => Phosphatidylglycerol (dihexadecanoyl, n-C16:0) [aphid]

36. APBCAPI_UP_PG161
   Phosphatidylglycerol (dihexadec-9-enoyl, n-C16:1) [extracellular] => Phosphatidylglycerol (dihexadec-9-enoyl, n-C16:1) [aphid]

37. APBCAPI_UP_PG180
   Phosphatidylglycerol (dioctadecanoyl, n-C18:0) [extracellular] => Phosphatidylglycerol (dioctadecanoyl, n-C18:0) [aphid]

38. APBCAPI_UP_PG181
   Phosphatidylglycerol (dioctadec-11-enoyl, n-C18:1) [extracellular] => Phosphatidylglycerol (dioctadec-11-enoyl, n-C18:1) [aphid]

39. APBCAPI EF DAD-5 (APBCAPI_EF_DAD__5)
   5-Deoxyadenosine [aphid] => 5-Deoxyadenosine [extracellular]

40. APBCAPI_EF_5DRIB
   5-deoxyribose [aphid] => 5-deoxyribose [extracellular]

41. APBCAPI_EF_FOR
   Formate [aphid] => Formate [extracellular]

42. APBCAPI_EF_GCALD
   Glycolaldehyde [aphid] => Glycolaldehyde [extracellular]

43. APBCAPI_EF_AMOB
   S-Adenosyl-4-methylthio-2-oxobutanoate [aphid] => S-Adenosyl-4-methylthio-2-oxobutanoate [extracellular]

44. APBCAPI_EF_MEOH
   Methanol [aphid] => Methanol [extracellular]

45. APBCAPI_EF_AC
   Acetate [aphid] => Acetate [extracellular]

46. APBCAPI_EF_CMP
   CMP [aphid] => CMP [extracellular]

47. APBCAPI_EF_5MTR
   5-Methylthio-D-ribose [aphid] => 5-Methylthio-D-ribose [extracellular]

48. APBCAPI EF ARG-L (APBCAPI_EF_ARG__L)
   L-Arginine [aphid] => L-Arginine [extracellular]

49. APBCAPI EF HIS-L (APBCAPI_EF_HIS__L)
   L-Histidine [aphid] => L-Histidine [extracellular]

50. APBCAPI EF ILE-L (APBCAPI_EF_ILE__L)
   L-Isoleucine [aphid] => L-Isoleucine [extracellular]

51. APBCAPI EF LEU-L (APBCAPI_EF_LEU__L)
   L-Leucine [aphid] => L-Leucine [extracellular]

52. APBCAPI EF LYS-L (APBCAPI_EF_LYS__L)
   L-Lysine [aphid] => L-Lysine [extracellular]

53. APBCAPI EF MET-L (APBCAPI_EF_MET__L)
   L-Methionine [aphid] => L-Methionine [extracellular]

54. APBCAPI EF PHE-L (APBCAPI_EF_PHE__L)
   L-Phenylalanine [aphid] => L-Phenylalanine [extracellular]

55. APBCAPI EF THR-L (APBCAPI_EF_THR__L)
   L-Threonine [aphid] => L-Threonine [extracellular]

56. APBCAPI EF TRP-L (APBCAPI_EF_TRP__L)
   L-Tryptophan [aphid] => L-Tryptophan [extracellular]

57. APBCAPI EF VAL-L (APBCAPI_EF_VAL__L)
   L-Valine [aphid] => L-Valine [extracellular]

58. APBCAPI_EF_ORN
   Ornithine [aphid] => Ornithine [extracellular]

59. APBCAPI_EF_GTHOX
   Oxidized glutathione [aphid] => Oxidized glutathione [extracellular]

60. APBCAPI_EF_5MTHF
   5-Methyltetrahydrofolate [aphid] => 5-Methyltetrahydrofolate [extracellular]

61. APBCAPI_EF_DHBPT
   6,7-Dihydrobiopterin [aphid] => 6,7-Dihydrobiopterin [extracellular]

62. APBCAPI_NADt
   Nicotinamide adenine dinucleotide [aphid] <=> Nicotinamide adenine dinucleotide [extracellular]

63. APBCAPI_NADPt
   Nicotinamide adenine dinucleotide phosphate [aphid] <=> Nicotinamide adenine dinucleotide phosphate [extracellular]

64. HAMIHAM_ALAALAabcpp
   D-Alanyl-D-alanine [periplasm] + ATP [hamiltonella] + H2O [hamiltonella] => ADP [hamiltonella] + D-Alanyl-D-alanine [hamiltonella] + H+ [hamiltonella] + Phosphate [hamiltonella]
   Genes: PROKKA_00309 and PROKKA_00310 and PROKKA_00311 and PROKKA_00312

65. HAMIHAM_DALAt2pp
   D-Alanine [periplasm] + H+ [periplasm] => D-Alanine [hamiltonella] + H+ [hamiltonella]

66. HAMIHAM_ALAtex
   L-Alanine [extracellular] => L-Alanine [periplasm]

67. HAMIHAM_ALAt2pp
   L-Alanine [periplasm] + H+ [periplasm] => L-Alanine [hamiltonella] + H+ [hamiltonella]

68. HAMIHAM_ARGtex
   L-Arginine [extracellular] <=> L-Arginine [periplasm]

69. HAMIHAM_ARGabcpp
   L-Arginine [periplasm] + ATP [hamiltonella] + H2O [hamiltonella] => ADP [hamiltonella] + L-Arginine [hamiltonella] + H+ [hamiltonella] + Phosphate [hamiltonella]
   Genes: PROKKA_01786 or PROKKA_01787 or PROKKA_01360

70. HAMIHAM_ASPtex
   L-Aspartate [extracellular] <=> L-Aspartate [periplasm]

71. HAMIHAM_ASPabcpp
   L-Aspartate [periplasm] + ATP [hamiltonella] + H2O [hamiltonella] => ADP [hamiltonella] + L-Aspartate [hamiltonella] + H+ [hamiltonella] + Phosphate [hamiltonella]
   Genes: PROKKA_00774

72. HAMIHAM_ASPt2pp
   L-Aspartate [periplasm] + H+ [periplasm] => L-Aspartate [hamiltonella] + H+ [hamiltonella]
   Genes: PROKKA_01203

73. HAMIHAM_GLNtex
   L-Glutamine [extracellular] => L-Glutamine [periplasm]

74. HAMIHAM_GLNabcpp
   ATP [hamiltonella] + L-Glutamine [periplasm] + H2O [hamiltonella] => ADP [hamiltonella] + L-Glutamine [hamiltonella] + H+ [hamiltonella] + Phosphate [hamiltonella]
   Genes: PROKKA_00717 and PROKKA_00718 and PROKKA_00719

75. HAMIHAM_GLUtex
   L-Glutamate [extracellular] <=> L-Glutamate [periplasm]

76. HAMIHAM_GLUabcpp
   ATP [hamiltonella] + L-Glutamate [periplasm] + H2O [hamiltonella] => ADP [hamiltonella] + L-Glutamate [hamiltonella] + H+ [hamiltonella] + Phosphate [hamiltonella]
   Genes: PROKKA_00774

77. HAMIHAM_GLUt2rpp
   L-Glutamate [periplasm] + H+ [periplasm] <=> L-Glutamate [hamiltonella] + H+ [hamiltonella]
   Genes: PROKKA_01203

78. HAMIHAM_HIStex
   L-Histidine [extracellular] <=> L-Histidine [periplasm]

79. HAMIHAM_HISt2rpp
   H+ [periplasm] + L-Histidine [periplasm] <=> H+ [hamiltonella] + L-Histidine [hamiltonella]

80. HAMIHAM_ILEtex
   L-Isoleucine [extracellular] <=> L-Isoleucine [periplasm]

81. HAMIHAM_ILEt2rpp
   H+ [periplasm] + L-Isoleucine [periplasm] => H+ [hamiltonella] + L-Isoleucine [hamiltonella]
   Genes: PROKKA_00694

82. HAMIHAM_LEUtex
   L-Leucine [extracellular] <=> L-Leucine [periplasm]

83. HAMIHAM_LEUt2rpp
   H+ [periplasm] + L-Leucine [periplasm] => H+ [hamiltonella] + L-Leucine [hamiltonella]
   Genes: PROKKA_00694

84. HAMIHAM_LYStex
   L-Lysine [extracellular] <=> L-Lysine [periplasm]

85. HAMIHAM_LYSt2pp
   H+ [periplasm] + L-Lysine [periplasm] => H+ [hamiltonella] + L-Lysine [hamiltonella]
   Genes: PROKKA_00906

86. HAMIHAM_METtex
   L-Methionine [extracellular] <=> L-Methionine [periplasm]

87. HAMIHAM_METabcpp
   ATP [hamiltonella] + H2O [hamiltonella] + L-Methionine [periplasm] => ADP [hamiltonella] + H+ [hamiltonella] + L-Methionine [hamiltonella] + Phosphate [hamiltonella]
   Genes: PROKKA_00710 and PROKKA_00711

88. HAMIHAM_METDtex
   D-Methionine [extracellular] <=> D-Methionine [periplasm]

89. HAMIHAM_METDabcpp
   ATP [hamiltonella] + H2O [hamiltonella] + D-Methionine [periplasm] => ADP [hamiltonella] + H+ [hamiltonella] + D-Methionine [hamiltonella] + Phosphate [hamiltonella]
   Genes: PROKKA_00710 and PROKKA_00711

90. HAMIHAM_PHEtex
   L-Phenylalanine [extracellular] <=> L-Phenylalanine [periplasm]

91. HAMIHAM_PHEt2rpp
   H+ [periplasm] + L-Phenylalanine [periplasm] <=> H+ [hamiltonella] + L-Phenylalanine [hamiltonella]

92. HAMIHAM_PROtex
   L-Proline [extracellular] <=> L-Proline [periplasm]

93. HAMIHAM_PROt2rpp
   H+ [periplasm] + L-Proline [periplasm] <=> H+ [hamiltonella] + L-Proline [hamiltonella]
   Genes: PROKKA_00701

94. HAMIHAM_PROt4pp
   Sodium [periplasm] + L-Proline [periplasm] => Sodium [hamiltonella] + L-Proline [hamiltonella]
   Genes: PROKKA_00669 Closed in the default model.

95. HAMIHAM_SERtex
   L-Serine [extracellular] <=> L-Serine [periplasm]

96. HAMIHAM_SERt2rpp
   H+ [periplasm] + L-Serine [periplasm] => H+ [hamiltonella] + L-Serine [hamiltonella]
   Genes: PROKKA_00981

97. HAMIHAM_THRt2pp
   H+ [periplasm] + L-Threonine [hamiltonella] => H+ [hamiltonella] + L-Threonine [periplasm]
   Genes: PROKKA_00185

98. HAMIHAM_THRtex
   L-Threonine [extracellular] <=> L-Threonine [periplasm]

99. HAMIHAM_TRPtex
   L-Tryptophan [extracellular] <=> L-Tryptophan [periplasm]

100. HAMIHAM_TRPt2rpp
   H+ [periplasm] + L-Tryptophan [periplasm] <=> H+ [hamiltonella] + L-Tryptophan [hamiltonella]
   Genes: PROKKA_00257

101. HAMIHAM_TYRtex
   L-Tyrosine [extracellular] <=> L-Tyrosine [periplasm]

102. HAMIHAM_TYRt2rpp
   H+ [periplasm] + L-Tyrosine [periplasm] <=> H+ [hamiltonella] + L-Tyrosine [hamiltonella]
   Genes: PROKKA_01125

103. HAMIHAM_VALtex
   L-Valine [extracellular] <=> L-Valine [periplasm]

104. HAMIHAM_VALt2rpp
   H+ [periplasm] + L-Valine [periplasm] => H+ [hamiltonella] + L-Valine [hamiltonella]
   Genes: PROKKA_00694

105. HAMIHAM_HOMt2pp
   H+ [periplasm] + L-Homoserine [hamiltonella] => H+ [hamiltonella] + L-Homoserine [periplasm]
   Genes: PROKKA_00185

106. HAMIHAM_HOMtex
   L-Homoserine [extracellular] <=> L-Homoserine [periplasm]

107. HAMIHAM_ORNtex
   Ornithine [extracellular] <=> Ornithine [periplasm]

108. HAMIHAM_ORNt2rpp
   Ornithine [periplasm] <=> Ornithine [hamiltonella]

109. HAMIHAM_RHCYStex
   S-Ribosyl-L-homocysteine [extracellular] <=> S-Ribosyl-L-homocysteine [periplasm]

110. HAMIHAM_RHCYSt2rpp
   S-Ribosyl-L-homocysteine [periplasm] <=> S-Ribosyl-L-homocysteine [hamiltonella]

111. HAMIHAM_NH4tex
   Ammonium [extracellular] <=> Ammonium [periplasm]

112. HAMIHAM_NH4tpp
   Ammonium [periplasm] <=> Ammonium [hamiltonella]

113. HAMIHAM_H2Stex
   Hydrogen sulfide [extracellular] <=> Hydrogen sulfide [periplasm]

114. HAMIHAM_H2St1pp
   Hydrogen sulfide [hamiltonella] <=> Hydrogen sulfide [periplasm]

115. HAMIHAM_ACGAptspp
   N-Acetyl-D-glucosamine [periplasm] + Phosphoenolpyruvate [hamiltonella] => N-Acetyl-D-glucosamine 6-phosphate [hamiltonella] + Pyruvate [hamiltonella]
   Genes: PROKKA_00820 and PROKKA_00821

116. HAMIHAM_GLCpts
   D-Glucose [periplasm] + Phosphoenolpyruvate [hamiltonella] <=> D-Glucose 6-phosphate [hamiltonella] + Pyruvate [hamiltonella]
   Genes: PROKKA_00819 and PROKKA_00820 and PROKKA_00821

117. HAMIHAM_SALCpts
   Phosphoenolpyruvate [hamiltonella] + Salicin [periplasm] <=> Pyruvate [hamiltonella] + Salicin 6-phosphate [hamiltonella]
   Genes: PROKKA_00820 and PROKKA_00821

118. HAMIHAM_UACGAMtex
   UDP-N-acetyl-D-glucosamine [extracellular] <=> UDP-N-acetyl-D-glucosamine [periplasm]

119. HAMIHAM_ARBTtex
   Arbutin [extracellular] => Arbutin [periplasm]

120. HAMIHAM_ARBTptspp
   Arbutin [periplasm] + Phosphoenolpyruvate [hamiltonella] => Arbutin 6-phosphate [hamiltonella] + Pyruvate [hamiltonella]
   Genes: PROKKA_00820 and PROKKA_00821

121. HAMIHAM_FORtex
   Formate [extracellular] <=> Formate [periplasm]

122. HAMIHAM_FORtpp
   Formate [periplasm] <=> Formate [hamiltonella]

123. HAMIHAM_FRUtex
   D-Fructose [extracellular] <=> D-Fructose [periplasm]

124. HAMIHAM_FRUptspp
   D-Fructose [periplasm] + Phosphoenolpyruvate [hamiltonella] => D-Fructose 1-phosphate [hamiltonella] + Pyruvate [hamiltonella]
   Genes: PROKKA_00820 and PROKKA_00821 and PROKKA_00254 and PROKKA_00256

125. HAMIHAM_GALTtex
   Galactitol [extracellular] <=> Galactitol [periplasm]

126. HAMIHAM_GALTptspp
   Galactitol [periplasm] + Phosphoenolpyruvate [hamiltonella] => Galactitol 1-phosphate [hamiltonella] + Pyruvate [hamiltonella]
   Genes: PROKKA_00820 and PROKKA_00821

127. HAMIHAM_GAMtex
   D-Glucosamine [extracellular] => D-Glucosamine [periplasm]

128. HAMIHAM_GAMptspp
   D-Glucosamine [periplasm] + Phosphoenolpyruvate [hamiltonella] => D-Glucosamine 6-phosphate [hamiltonella] + Pyruvate [hamiltonella]
   Genes: PROKKA_00820 and PROKKA_00821

129. HAMIHAM_GCALDtex
   Glycolaldehyde [extracellular] <=> Glycolaldehyde [periplasm]

130. HAMIHAM_GCALDtpp
   Glycolaldehyde [periplasm] <=> Glycolaldehyde [hamiltonella]

131. HAMIHAM_GLCtex_copy1
   D-Glucose [extracellular] => D-Glucose [periplasm]

132. HAMIHAM_GLYCtpp
   Glycerol [hamiltonella] <=> Glycerol [periplasm]
   Genes: PROKKA_01064

133. HAMIHAM_GLYCtex
   Glycerol [extracellular] <=> Glycerol [periplasm]

134. HAMIHAM_GLYC3Ptex
   Glycerol 3-phosphate [extracellular] <=> Glycerol 3-phosphate [periplasm]

135. HAMIHAM_GLYC3Pabcpp, EC 3.6.3.20
   ATP [hamiltonella] + Glycerol 3-phosphate [periplasm] + H2O [hamiltonella] => ADP [hamiltonella] + Glycerol 3-phosphate [hamiltonella] + H+ [hamiltonella] + Phosphate [hamiltonella]

136. HAMIHAM_GLYC3Pt6pp
   Glycerol 3-phosphate [periplasm] + Phosphate [hamiltonella] => Glycerol 3-phosphate [hamiltonella] + Phosphate [periplasm]

137. HAMIHAM_MALTtexi
   Maltose [extracellular] => Maltose [periplasm]

138. HAMIHAM_MALTptspp
   Maltose [periplasm] + Phosphoenolpyruvate [hamiltonella] => Maltose 6-phosphate [hamiltonella] + Pyruvate [hamiltonella]
   Genes: PROKKA_00820 and PROKKA_00821

139. HAMIHAM_MANtex
   D-Mannose [extracellular] <=> D-Mannose [periplasm]

140. HAMIHAM_MANptspp
   D-Mannose [periplasm] + Phosphoenolpyruvate [hamiltonella] => D-Mannose 6-phosphate [hamiltonella] + Pyruvate [hamiltonella]
   Genes: PROKKA_00820 and PROKKA_00821 and PROKKA_00361 and PROKKA_00362 and PROKKA_00363

141. HAMIHAM_MEOHtex
   Methanol [extracellular] <=> Methanol [periplasm]

142. HAMIHAM_MEOHtrpp
   Methanol [periplasm] <=> Methanol [hamiltonella]

143. HAMIHAM_MNLtex
   D-Mannitol [extracellular] <=> D-Mannitol [periplasm]

144. HAMIHAM_MNLptspp
   D-Mannitol [periplasm] + Phosphoenolpyruvate [hamiltonella] => D-Mannitol 1-phosphate [hamiltonella] + Pyruvate [hamiltonella]
   Genes: PROKKA_00820 and PROKKA_00821

145. HAMIHAM_SALCtex
   Salicin [extracellular] <=> Salicin [periplasm]

146. HAMIHAM_SBTtex
   D-Sorbitol [extracellular] <=> D-Sorbitol [periplasm]

147. HAMIHAM_SBTptspp
   Phosphoenolpyruvate [hamiltonella] + D-Sorbitol [periplasm] => Pyruvate [hamiltonella] + D-Sorbitol 6-phosphate [hamiltonella]
   Genes: PROKKA_00820 and PROKKA_00821

148. HAMIHAM_SUCRtex
   Sucrose [extracellular] <=> Sucrose [periplasm]

149. HAMIHAM_SUCptspp
   Phosphoenolpyruvate [hamiltonella] + Sucrose [periplasm] => Pyruvate [hamiltonella] + Sucrose 6-phosphate [hamiltonella]
   Genes: PROKKA_00820 and PROKKA_00821

150. HAMIHAM_TREtex
   Trehalose [extracellular] <=> Trehalose [periplasm]

151. HAMIHAM_TREptspp
   Phosphoenolpyruvate [hamiltonella] + Trehalose [periplasm] => Pyruvate [hamiltonella] + alpha,alpha-Trehalose 6-phosphate [hamiltonella]
   Genes: PROKKA_00820 and PROKKA_00821

152. HAMIHAM_CO2tpp
   CO2 [periplasm] <=> CO2 [hamiltonella]

153. HAMIHAM_CO2tex
   CO2 [extracellular] <=> CO2 [periplasm]

154. HAMIHAM_FE2tex
   Fe2+ [extracellular] => Fe2+ [periplasm]

155. HAMIHAM_FE2abcpp
   ATP [hamiltonella] + Fe2+ [periplasm] + H2O [hamiltonella] => ADP [hamiltonella] + Fe2+ [hamiltonella] + H+ [hamiltonella] + Phosphate [hamiltonella]
   Genes: PROKKA_00199

156. HAMIHAM_FE3tex
   Fe3+ [extracellular] <=> Fe3+ [periplasm]

157. HAMIHAM_FE3abcpp, EC 3.6.3.30
   ATP [hamiltonella] + Fe3+ [periplasm] + H2O [hamiltonella] => ADP [hamiltonella] + Fe3+ [hamiltonella] + H+ [hamiltonella] + Phosphate [hamiltonella]

158. HAMIHAM_Htex
   H+ [periplasm] <=> H+ [extracellular]

159. HAMIHAM_Htpp
   H+ [hamiltonella] <=> H+ [periplasm]

160. HAMIHAM_H2Ot2pp
   H2O [hamiltonella] <=> H2O [periplasm]

161. HAMIHAM_H2Otex
   H2O [periplasm] <=> H2O [extracellular]

162. HAMIHAM_Ktex
   potassium [extracellular] => potassium [periplasm]
   Genes: PROKKA_00023

163. HAMIHAM_Kt2pp
   H+ [periplasm] + potassium [periplasm] => H+ [hamiltonella] + potassium [hamiltonella]
   Genes: PROKKA_01305 or PROKKA_01306 or PROKKA_01000

164. HAMIHAM_MNtex
   Mn2+ [extracellular] => Mn2+ [periplasm]

165. HAMIHAM_MNabc
   ATP [hamiltonella] + H2O [hamiltonella] + Mn2+ [periplasm] => ADP [hamiltonella] + H+ [hamiltonella] + Mn2+ [hamiltonella] + Phosphate [hamiltonella]
   Genes: PROKKA_00331 and PROKKA_00332 and PROKKA_00333 and PROKKA_00334

166. HAMIHAM_NAt3pp
   H+ [periplasm] + Sodium [hamiltonella] => H+ [hamiltonella] + Sodium [periplasm]
   Genes: PROKKA_00725

167. HAMIHAM_NAtex
   Sodium [extracellular] <=> Sodium [periplasm]

168. HAMIHAM_O2tex
   O2 [extracellular] <=> O2 [periplasm]

169. HAMIHAM_O2tpp
   O2 [periplasm] <=> O2 [hamiltonella]

170. HAMIHAM_PIuabcpp, EC 3.6.3.27
   ATP [hamiltonella] + H2O [hamiltonella] + Phosphate [periplasm] => ADP [hamiltonella] + H+ [hamiltonella] + 2 Phosphate [hamiltonella]
   Genes: PROKKA_01088 and PROKKA_01089 and PROKKA_01090 and PROKKA_01091

171. HAMIHAM_PItex
   Phosphate [extracellular] <=> Phosphate [periplasm]

172. HAMIHAM_Zn2tex
   Zinc [extracellular] <=> Zinc [periplasm]

173. HAMIHAM_ZNabcpp, EC 3.6.3.5
   ATP [hamiltonella] + H2O [hamiltonella] + Zinc [periplasm] => ADP [hamiltonella] + H+ [hamiltonella] + Phosphate [hamiltonella] + Zinc [hamiltonella]
   Genes: PROKKA_01659 and PROKKA_01660 and PROKKA_01661

174. HAMIHAM_5MTRtpp
   5-Methylthio-D-ribose [hamiltonella] + H+ [hamiltonella] => 5-Methylthio-D-ribose [periplasm] + H+ [periplasm]

175. HAMIHAM_5MTRtex
   5-Methylthio-D-ribose [extracellular] <=> 5-Methylthio-D-ribose [periplasm]

176. HAMIHAM_ALLTNtex
   Allantoin [extracellular] <=> Allantoin [periplasm]

177. HAMIHAM_ALLTNt2rpp
   Allantoin [periplasm] + H+ [periplasm] <=> Allantoin [hamiltonella] + H+ [hamiltonella]
   Genes: PROKKA_00372 or PROKKA_01075 or PROKKA_01018 or PROKKA_01019

178. HAMIHAM_CSNtex
   Cytosine [extracellular] <=> Cytosine [periplasm]

179. HAMIHAM_CSNt2pp
   Cytosine [periplasm] + H+ [periplasm] => Cytosine [hamiltonella] + H+ [hamiltonella]
   Genes: PROKKA_00372 or PROKKA_01018 or PROKKA_01019 or PROKKA_01075 or PROKKA_01168

180. HAMIHAM_URAtex
   Uracil [extracellular] => Uracil [periplasm]

181. HAMIHAM_URAt2pp
   H+ [periplasm] + Uracil [periplasm] => H+ [hamiltonella] + Uracil [hamiltonella]
   Genes: PROKKA_00372 or PROKKA_01018 or PROKKA_01019 or PROKKA_01075 or PROKKA_01168

182. HAMIHAM_PNTOtex
   (R)-Pantothenate [extracellular] <=> (R)-Pantothenate [periplasm]

183. HAMIHAM_PNTOt4pp
   Sodium [periplasm] + (R)-Pantothenate [periplasm] => Sodium [hamiltonella] + (R)-Pantothenate [hamiltonella]
   Genes: PROKKA_00123

184. HAMIHAM_THMtex
   Thiamin [extracellular] <=> Thiamin [periplasm]

185. HAMIHAM_THMabcpp
   ATP [hamiltonella] + H2O [hamiltonella] + Thiamin [periplasm] => ADP [hamiltonella] + H+ [hamiltonella] + Phosphate [hamiltonella] + Thiamin [hamiltonella]
   Genes: PROKKA_00562 and PROKKA_00563 and PROKKA_00564

186. HAMIHAM_THMt3
   H+ [periplasm] + Thiamin [periplasm] <=> H+ [hamiltonella] + Thiamin [hamiltonella]
   Genes: PROKKA_00372 or PROKKA_01018 or PROKKA_01019 or PROKKA_01075 or PROKKA_01168

187. HAMIHAM_5MTHFtex
   5-Methyltetrahydrofolate [extracellular] <=> 5-Methyltetrahydrofolate [periplasm]

188. HAMIHAM_5MTHFt3
   5-Methyltetrahydrofolate [periplasm] + H+ [periplasm] <=> 5-Methyltetrahydrofolate [hamiltonella] + H+ [hamiltonella]

189. HAMIGTHOXtex
   Oxidized glutathione [extracellular] => Oxidized glutathione [periplasm]

190. HAMIGTHOXt
   Oxidized glutathione [periplasm] => Oxidized glutathione [hamiltonella]

191. HAMIGTHRDtex
   Reduced glutathione [extracellular] <=> Reduced glutathione [periplasm]

192. HAMIGTHRDabcpp
   ATP [hamiltonella] + Reduced glutathione [periplasm] + H2O [hamiltonella] => ADP [hamiltonella] + Reduced glutathione [hamiltonella] + H+ [hamiltonella] + Phosphate [hamiltonella]

Boundary reactions, buchnera, both ways: H+; CO2; Fe2+; Ammonium.

Boundary reactions, aphid, both ways: H2O; O2; Nicotinamide adenine dinucleotide; Nicotinamide adenine dinucleotide phosphate.

Boundary reactions, aphid, leaves the system: L-Isoleucine; L-Leucine; L-Phenylalanine; L-Valine; L-Alanine; L-Asparagine; L-Aspartate; L-Glutamate; L-Glutamine; L-Proline; L-Serine; L-Tyrosine; 2-Oxobutanoate; Sulfate; beta-Alanine; Pantetheine 4-phosphate; 8-Amino-7-oxononanoate; D-Alanine; Guanosine; L-Homocysteine; Inosine; Nicotinate; Protoheme; Putrescine; Thiamin monophosphate; Uroporphyrinogen III; D-Alanyl-D-alanine; Adenosine; Dihydropteroate; apoprotein; Phosphatidylglycerol (didodecanoyl, n-C12:0); Phosphatidylglycerol (dihexadecanoyl, n-C16:0); Phosphatidylglycerol (dihexadec-9-enoyl, n-C16:1); Phosphatidylglycerol (dioctadecanoyl, n-C18:0); Phosphatidylglycerol (dioctadec-11-enoyl, n-C18:1); Flavin adenine dinucleotide reduced.

Boundary reactions, buchnera, leaves the system: Adenine; L-Arginine; L-Lysine; L-Threonine; L-Histidine; L-Methionine; L-Tryptophan; Ornithine; Fumarate; Acetate; S-Adenosyl-4-methylthio-2-oxobutanoate; Formate; 5-Methylthio-D-ribose; 3-Methyl-2-oxobutanoate; (S)-3-Methyl-2-oxopentanoate; 4-Methyl-2-oxopentanoate; 2-Oxoglutarate; S-Adenosyl-L-homocysteine; CMP; Glycine; Reduced glutathione; L-Homoserine; Phenylpyruvate; (R)-Pantothenate; Biotin; Riboflavin; 5,6,7,8-Tetrahydrofolate; 5-Methyltetrahydrofolate; S-Ribosyl-L-homocysteine; L-Cysteine; Succinate; Flavin adenine dinucleotide oxidized.